# De Novo Triacylglycerol Biosynthesis TG(10:0/i-17:0/19:0) (SMP0158924)

Organism: Bos taurus
Category: Metabolite Pathway / Metabolic
Propagated by homology from SMP0032214

## Summary
A triglyceride (TG, triacylglycerol, TAG, or triacylglyceride) is an ester derived from glycerol and three fatty acids. Triglycerides are the main constituents of body fat in humans and other animals, as well as vegetable fat. They are also present in the blood to enable the bidirectional transference of adipose fat and blood glucose from the liver, and are a major component of human skin oils. (Wikipedia) De novo biosynthesis of triglycerides is also known as the phosphatidic acid pathway, and it is mainly associated with the liver and adipose tissue. All membrane-localized enzymes are coloured dark green in the image. First, dihydroxyacetone phosphate (or glycerone phosphate) from glycolysis is used by the cytosolic enzyme glycerol-3-phosphate dehydrogenase [NAD(+)] to synthesize sn-glycerol 3-phosphate. Second, the mitochondrial outer membrane enzyme glycerol-3-phosphate acyltransferase esterifies an acyl-group to the sn-1 position of sn-glycerol 3-phosphate to form 1-acyl-sn-glycerol 3-phosphate (lysophosphatidic acid or LPA). The next three steps are localized to the endoplasmic reticulum membrane. The enzyme 1-acyl-sn-glycerol-3-phosphate acyltransferase converts LPA into phosphatidic acid (1,2-diacyl-sn-glycerol 3-phosphate) by esterifying an acyl-group to the sn-2 position of the glycerol backbone. Next, magnesium-dependent phosphatidate phosphatase catalyzes the conversion of phosphatidic acid into diacylglycerol. Last, the enzyme diacylglycerol O-acyltransferase synthesizes triacylglycerol from diacylglycerol and a fatty acyl-CoA.

## Proteins
Glycerol-3-phosphate dehydrogenase [NAD(+)], cytoplasmic (GPD1, Q5EA88)

## Metabolites
Coenzyme A; Decanoyl-CoA; DG(10:0/i-17:0/0:0); Dihydroxyacetone phosphate; Glycerol 3-phosphate; Hydrogen Ion; Isoheptadecanoyl-CoA; LysoPA(10:0/0:0); NAD; NADH; Nonadecanoyl-CoA; PA(10:0/i-17:0); Phosphate; TG(10:0/i-17:0/19:0); Water

## Reactions among these elements
1. Dihydroxyacetone phosphate + NADH => Glycerol 3-phosphate + NAD; catalyst: Glycerol-3-phosphate dehydrogenase [NAD(+)], cytoplasmic (GPD1)
2. Decanoyl-CoA + Glycerol 3-phosphate => Coenzyme A + LysoPA(10:0/0:0); catalyst: Glycerol-3-phosphate acyltransferase (GNPAT), glycerol-3-phosphate acyltransferase
3. LysoPA(10:0/0:0) + Isoheptadecanoyl-CoA => Coenzyme A + PA(10:0/i-17:0); catalyst: 1-Acyl-sn-glycerol-3-phosphate acyltransferase (AGPAT1)
4. PA(10:0/i-17:0) + Water => DG(10:0/i-17:0/0:0) + Phosphate; catalyst: Phosphatidate phosphatase
5. DG(10:0/i-17:0/0:0) + Nonadecanoyl-CoA => TG(10:0/i-17:0/19:0) + Coenzyme A; catalyst: Diacylglycerol O-acyltransferase

## References
PMID 16305752, PMID 16276094, PMID 11860120, PMID 19393038, PMID 11827942, PMID 12077321